Glycerolipid metabolism in Treponema pallidum subsp. pallidum DAL-1
Subsystem of Path2Models BMID000000141202, a genome-scale metabolic model of Treponema pallidum subsp. pallidum DAL-1. It holds 1 reaction and 1 gene.
The model assigns no subsystems; reactions are grouped by the KEGG pathway of their KEGG reaction, so a group may be only a fragment of its pathway. Arrows are two-way because the pipeline did not curate directions.

reaction | equation | compartment | EC | gene rule | PMID
MNXR7806_i: acyl-CoA:1-acyl-sn-glycerol-3-phosphate 2-O-acyltransferase | a 1,2-diacylglycerol-3-phosphate + CoA <=> 1-acyl-sn-glycerol 3-phosphate + acyl-CoA | intracellular | 2.3.1.51 | TPADAL_0361 | -